One subsystem of 28116.0 (lanl/friendlyNets), a genome-scale metabolic model of Bacteroides ovatus: 20 reactions and 17 genes.
The model file names no subsystems; reactions are grouped by the subsystem or pathway that their identifiers have in BiGG, VMH, KEGG or MetaCyc, so a group may be only a fragment of its pathway.

reaction | equation | compartment | EC | gene rule | PMID
phosphoenolpyruvate:D-arabinose-5-phosphate C-(1-carboxyvinyl)transferase (phosphate-hydrolysing, 2-carboxy-2-oxoethyl-forming) | H2O + Phosphoenolpyruvate + D-Arabinose5-phosphate → 3-Deoxy-D-manno-octulosonate8-phosphate + Phosphate | cytosol | 2.5.1.55, 4.1.2.16 | QRQ55948.1 | -
3-Deoxy-D-manno-octulosonate-8-phosphate 8-phosphohydrolase | H2O + 3-Deoxy-D-manno-octulosonate8-phosphate → KDO + Phosphate | cytosol | 3.1.3.45 | QRQ57959.1 | -
CTP:3-deoxy-D-manno-octulosonate cytidylyltransferase | CTP + KDO → CMP-KDO + PPi + H+ | cytosol | 2.7.7.38 | QRQ57153.1 | -
CMP-3-deoxy-D-manno-oct-2-ulosonate:(KDO)-lipid IVA 3-deoxy-D-manno-oct-2-ulosonate transferase | KDO-lipid IV(A) + CMP-KDO ⇌ CMP + H+ + kdo2-lipid iva | cytosol | 2.4.99.13 | QRQ58889.1 | -
Endotoxin Synthesis (lauroyl transferase) | kdo2-lipid iva + Dodecanoyl-ACP → Lauroyl-KDO2-lipid IV(A) + ACP | cytosol | 2.3.1.-, 2.3.1.241 | QRQ58383.1 | -
Endotoxin Synthesis (myristoyl transferase) | Lauroyl-KDO2-lipid IV(A) + Myristoyl-ACP → kdo2-lipid a + ACP | cytosol | 2.3.1.- | - | -
CMP-3-deoxy-D-manno-oct-2-ulosonate:lipid IVA 3-deoxy-D-manno-oct-2-ulosonate transferase | CMP-KDO + Lipid IV(A) ⇌ CMP + H+ + KDO-lipid IV(A) | cytosol | 2.4.99.12 | QRQ58889.1 | -
D-glycero-beta-D-manno-heptose-7-phosphate aldose-ketose-isomerase | Sedoheptulose7-phosphate ⇌ D-Glycero-D-manno-heptose7-phosphate | cytosol | 5.3.1.28 | QRQ56279.1 | -
ATP:D-glycero-beta-D-manno-heptose 7-phosphate 1-phosphotransferase | ATP + D-Glycero-D-manno-heptose7-phosphate → D-Glycero-D-manno-heptose1-7-bisphosphate + ADP + H+ | cytosol | 2.7.1.167 | - | -
D-glycero-beta-D-manno-heptose 1,7-bisphosphate 7-phosphohydrolase | H2O + D-Glycero-D-manno-heptose1-7-bisphosphate → D-Glycero-D-manno-heptose1-phosphate + Phosphate | cytosol | 3.1.3.82 | - | -
ATP:D-glycero-beta-D-manno-heptose 1-phosphate adenylyltransferase | ATP + D-Glycero-D-manno-heptose1-phosphate → ADP-D-glycero-D-manno-heptose + PPi | cytosol | 2.7.7.70 | - | -
ADP-D-glycero-D-manno-heptose 6-epimerase | ADP-D-glycero-D-manno-heptose → ADP-L-glycero-D-manno-heptose | cytosol | 5.1.3.20 | - | -
(R)-3-Hydroxytetradecanoly-[acyl-carrier-protein]:UDP-N-acetyl-glucosamine 3-O-(3-hydroxytetradecanoyl)transferase | UDP-N-acetylglucosamine + H+ + HMA → UDP-3-O-(beta-hydroxymyristoyl)-N-acetylglucosamine + ACP | cytosol | 2.3.1.129 | QRQ54970.1 or QRQ55499.1 or QRQ55505.1 or QRQ55885.1 or QRQ54935.1 | -
UDP-3-O-[(3R)-3-hydroxymyristoyl]-N-acetylglucosamine amidohydrolase | UDP-3-O-(beta-hydroxymyristoyl)-N-acetylglucosamine + H2O ⇌ Acetate + UDP-3-O-(beta-hydroxymyristoyl)-D-glucosamine | cytosol | 3.5.1.108 | QRQ55886.1 | -
(3R)-3-hydroxymyristoyl-[acyl-carrier protein]:UDP-3-O-[(3R)-3-hydroxymyristoyl]-alpha-D-glucosamine N-acetyltransferase | UDP-3-O-(beta-hydroxymyristoyl)-D-glucosamine + HMA → UDP-2,3-bis(3-hydroxytetradecanoyl)glucosamine + ACP | cytosol | 2.3.1.191 | QRQ55887.1 | -
UDP-2,3-bis(3-hydroxytetradecanoyl)glucosamine:2,3-bis-(3-hydroxytetradecanoyl)-alpha-D-glucosaminyl-1-phosphate 2,3-bis(3-hydroxytetradecanoyl)-glucosaminyltransferase | UDP-2,3-bis(3-hydroxytetradecanoyl)glucosamine + Lipid X ⇌ UDP + Lipid A disaccharide | cytosol | 2.4.1.182 | QRQ55697.1 | -
ATP:2,3,2',3'-tetrakis(3-hydroxytetradecanoyl)-D-glucosaminyl-beta-D-1,6-glucosaminyl-alpha-phosphate 4-O'-phosphotransferase | Lipid A disaccharide + ATP → Lipid IV(A) + ADP + H+ | cytosol | 2.7.1.130 | QRQ58581.1 | -
UDP-2,3-bis[(3R)-3-hydroxymyristoyl]-alpha-D-glucosamine 2,3-bis[(3R)-3-hydroxymyristoyl]-beta-D-glucosaminyl 1-phosphate phosphohydrolase | H2O + UDP-2,3-bis(3-hydroxytetradecanoyl)glucosamine → 2 H+ + UMP + Lipid X | cytosol | 3.6.1.54 | QRQ55249.1 | -
D-glycero-alpha-D-manno-heptose 7-phosphate aldose-ketose-isomerase | Sedoheptulose7-phosphate ⇌ (5R)-5-[(1R)-1-hydroxy-2-(phosphonatooxy)ethyl]-alpha-D-lyxopyranose | cytosol | 5.3.1.28 | QRQ56279.1 | -
ATP:D-glycero-alpha-D-manno-heptose 7-phosphate 1-phosphotransferase | ATP + (5R)-5-[(1R)-1-hydroxy-2-(phosphonatooxy)ethyl]-alpha-D-lyxopyranose → (5R)-5-[(1R)-1-hydroxy-2-(phosphonatooxy)ethyl]-1-O-phosphonato-alpha-D-lyxopyranose + ADP + H+ | cytosol | 2.7.1.168 | QRQ56278.1 | -

Genes: QRQ58581.1, QRQ55948.1, QRQ57959.1, QRQ55697.1, QRQ55887.1, QRQ56279.1, QRQ55886.1, QRQ57153.1, QRQ58383.1, QRQ58889.1, QRQ54970.1, QRQ55499.1, QRQ55505.1, QRQ55885.1, QRQ54935.1, QRQ55249.1, QRQ56278.1

Subsystem: Lipopolysaccharide biosynthesis